Alternate Carbon and Nitrogen source, Nucleotide Metabolism in an organism or community that the file does not name
Subsystem of SRR9220536.asm1 (Gibbons-Lab/2021_microbiome_course_data), a genome-scale metabolic model of an organism or community that the file does not name. It holds 5 reactions and 2 genes.
The model file names no subsystems; reactions are grouped by the subsystem or pathway that their identifiers have in BiGG, VMH, KEGG or MetaCyc, so a group may be only a fragment of its pathway.

1. Beta ureidopropionase
   3-Ureidoisobutyrate + H2O + 2 H+ -> L-3-Amino-isobutanoate + CO2 + Ammonium  (cytosol)

2. Urate oxidase, EC 1.7.3.3
   H2O + O2 + Urate -> 5-Hydroxyisourate + Hydrogen peroxide + H+  (cytosol)
   Genes: k141_171_5

3. Hydroxyisourate hydrolase, EC 3.5.2.17
   5-Hydroxyisourate + H2O <-> 5-Hydroxy-2-oxo-4-ureido-2,5-dihydro-1H-imidazole-5-carboxylate  (cytosol)
   Genes: k141_65_351

4. 2 oxo 4 hydroxy 4 carboxy 5 ureidoimidazoline decarboxylase  alltn R producing
   5-Hydroxy-2-oxo-4-ureido-2,5-dihydro-1H-imidazole-5-carboxylate + H+ -> Allantoin + CO2  (cytosol)
   Genes: none (spontaneous)

5. Allantoin racemase
   Allantoin (alltn__R_c) <-> Allantoin (alltn_c)  (cytosol)